One subsystem of KBase model GCF_000473995.1, a genome-scale metabolic model of Clostridium saccharobutylicum DSM 13864: 6 reactions and 6 genes.
The model file names no subsystems; reactions are grouped by the subsystem or pathway that their identifiers have in BiGG, VMH, KEGG or MetaCyc, so a group may be only a fragment of its pathway.

reaction | equation | compartment | EC | gene rule | PMID
calcium transport in/out via proton antiporter | Ca2+ [cytosol] + H+ [extracellular space] ⇌ Ca2+ [extracellular space] + H+ [cytosol] | several | 2.A.19.-.- | cax [CLSA_RS15500] | -
L-lactate reversible transport via proton symport | H+ [extracellular space] + L-Lactate [extracellular space] ⇌ H+ [cytosol] + L-Lactate [cytosol] | several | - | CLSA_RS09260 | -
L-lysine reversible transport via proton symport | L-Lysine [extracellular space] + H+ [extracellular space] ⇌ L-Lysine [cytosol] + H+ [cytosol] | several | - | CLSA_RS11930 and CLSA_RS20710 | -
phosphate transport in/out via three Na+ symporter | Phosphate [extracellular space] + 3 Na+ [extracellular space] ⇌ Phosphate [cytosol] + 3 Na+ [cytosol] | several | 2.A.58.-.- | CLSA_RS12460 | -
Fucose 1-phosphate transport via phosphate antiport | 2 Phosphate [cytosol] + L-Fucose 1-phosphate [extracellular space] ⇌ 2 Phosphate [extracellular space] + L-Fucose 1-phosphate [cytosol] | several | - | uhpT [CLSA_RS01840] | -
Mannose-6-phosphate transport via phosphate antiport | 2 Phosphate [cytosol] + D-mannose-6-phosphate [extracellular space] ⇌ 2 Phosphate [extracellular space] + D-mannose-6-phosphate [cytosol] | several | - | uhpT [CLSA_RS01840] | -

Genes: cax, CLSA_RS09260, CLSA_RS11930, CLSA_RS20710, CLSA_RS12460, uhpT

Subsystem: Transport, extracellular